# Sphingolipid metabolism - Caloramator sp. Dgby_cultured_2
KEGG pathway cald00600
Organism: Caloramator sp. Dgby_cultured_2 (Prokaryotes > Bacteria > Clostridia > Caloramator)
Genes are placed on KEGG's reference pathway by orthology. The organism may not use every step.
Class: Metabolism > Lipid metabolism

Reactions:
- Digalactosylceramide => Galactosylceramide. Digalactosylceramide + H2O <=> Galactosylceramide + D-Galactose (R04019, EC 3.2.1.22). Catalysed by alpha-galactosidase: PWK10_12945.
- Glucosylceramide => N-Acylsphingosine. Glucosylceramide + H2O <=> D-Glucose + N-Acylsphingosine (R01498, EC 3.2.1.45). Catalysed by glucosylceramidase: PWK10_04735.
- alpha-D-Galactosyl-(1->4)-beta-D-galactosyl-(1->4)-beta-D-glucosyl-(1<->1)-ceramide => Lactosylceramide. alpha-D-Galactosyl-(1->4)-beta-D-galactosyl-(1->4)-beta-D-glucosyl-(1<->1)-ceramide + H2O <=> D-Galactose + Lactosylceramide (R03618, EC 3.2.1.22). Catalysed by alpha-galactosidase: PWK10_12945.
- D-Glucosylsphingosine => Sphingosine. D-Glucosylsphingosine + H2O <=> D-Glucose + Sphingosine (R13178, EC 3.2.1.45). Catalysed by glucosylceramidase: PWK10_04735.
